Glycolysis/Gluconeogenesis in Yarrowia lipolytica CLIB122
Subsystem of Model Exported from COBRA Toolbox (Ampholyt/ppa-yli-comparison), a genome-scale metabolic model of Yarrowia lipolytica CLIB122. It holds 25 reactions and 34 genes.

1. acetyl-CoA synthetase nuclear
   acetate + ATP + CoA → acetyl-CoA + AMP + diphosphate  (cytoplasm)
   Genes: YALI0F05962g Closed in the default model.

2. alcohol dehydrogenase (ethanol to acetaldehyde)
   NAD + ethanol ⇌ H+_p+1 + NADH + acetaldehyde  (cytoplasm)
   Genes: YALI0A15147g or YALI0A16379g or YALI0D25630g or YALI0E07766g or YALI0E17787g

3. diphosphoglyceromutase
   1,3-bisphospho-D-glycerate ⇌ H+_p+1 + 2,3-bisphospho-D-glyceric acid  (cytoplasm)
   Genes: YALI0B02728g

4. glyceraldehyde-3-phosphate dehydrogenase
   phosphate + NAD + glyceraldehyde 3-phosphate ⇌ H+_p+1 + NADH + 1,3-bisphospho-D-glycerate  (cytoplasm)
   Genes: YALI0C06369g

5. pyruvate decarboxylase (acetoin-forming)
   pyruvate + H+_p+1 + acetaldehyde → CO2 + (R)-acetoin  (cytoplasm)
   Genes: YALI0D10131g or YALI0D06930g

6. pyruvate kinase
   H+_p+1 + phosphoenolpyruvate + ADP → pyruvate + ATP  (cytoplasm)
   Genes: YALI0F09185g

7. phosphoglycerate kinase
   ADP + 1,3-bisphospho-D-glycerate ⇌ ATP + 3-phosphoglycerate  (cytoplasm)
   Genes: YALI0D12400g

8. phosphoglycerate mutase
   3-phosphoglycerate ⇌ 2-phospho-D-glyceric acid  (cytoplasm)
   Genes: YALI0B02728g

9. enolase
   2-phospho-D-glyceric acid ⇌ H2O + phosphoenolpyruvate  (cytoplasm)
   Genes: YALI0F16819g

10. acetaldehyde condensation
   2 acetaldehyde → (R)-acetoin  (cytoplasm)
   Genes: YALI0D10131g or YALI0D06930g

11. aldehyde dehydrogenase (acetaldehyde, NADP)
   H2O + NADP(+) + acetaldehyde → 2 H+_p+1 + NADPH + acetate  (cytoplasm)
   Genes: YALI0C03025g or YALI0D07942g or YALI0E00264g or YALI0F04444g

12. acetyl-CoA synthetase
   CoA + ATP + acetate → acetyl-CoA + AMP + diphosphate  (cytoplasm)
   Genes: YALI0F05962g

13. acetaldehyde dehydrogenase
   H2O + NAD + acetaldehyde → H+_p+1 + NADH + acetate  (cytoplasm)
   Genes: YALI0C03025g or YALI0D07942g or YALI0E00264g or YALI0F04444g

14. aldehyde dehydrogenase (acetylaldehyde, NAD)
   H2O + NAD + acetaldehyde → 2 H+_p+1 + NADH + acetate  (cytoplasm)
   Genes: YALI0C03025g or YALI0D07942g or YALI0E00264g or YALI0F04444g

15. acetyl-CoA synthetase
   ATP + CoA + acetate → AMP + acetyl-CoA + diphosphate  (cytoplasm)
   Genes: YALI0F05962g Closed in the default model.

16. mitochondrial alcohol dehydrogenase
   H+_p+1 + NADH + acetaldehyde ⇌ NAD + ethanol  (cytoplasm)
   Genes: YALI0D01738g or YALI0C06171g or YALI0E12463g or YALI0A15147g or YALI0F25003g or YALI0F08129g or YALI0B08404g or YALI0E19921g or YALI0F29623g

17. aldehyde dehydrogenase (acetylaldehyde, NADP)
   H2O + NADP(+) + acetaldehyde → 2 H+_p+1 + NADPH + acetate  (cytoplasm)
   Genes: YALI0C03025g or YALI0D07942g or YALI0E00264g or YALI0F04444g Closed in the default model.

18. hexokinase (D-glucose:ATP)
   ATP + D-glucose → H+_p+1 + ADP + D-glucose 6-phosphate  (cytoplasm)
   Genes: YALI0B22308g or YALI0E15488g

19. glucose-6-phosphate isomerase
   D-glucose 6-phosphate ⇌ D-fructose 6-phosphate  (cytoplasm)
   Genes: YALI0F07711g

20. phosphofructokinase
   ATP + D-fructose 6-phosphate → H+_p+1 + ADP + D-fructose 1,6-bisphosphate  (cytoplasm)
   Genes: YALI0D16357g

21. fructose-bisphosphatase
   H2O + D-fructose 1,6-bisphosphate → phosphate + D-fructose 6-phosphate  (cytoplasm)
   Genes: YALI0A15972g

22. fructose-bisphosphate aldolase
   D-fructose 1,6-bisphosphate ⇌ dihydroxyacetone phosphate + glyceraldehyde 3-phosphate  (cytoplasm)
   Genes: YALI0E26004g

23. triose-phosphate isomerase
   dihydroxyacetone phosphate ⇌ glyceraldehyde 3-phosphate  (cytoplasm)
   Genes: YALI0F05214g

24. phosphoglucomutase
   D-glucose 6-phosphate ⇌ D-glucose 1-phosphate  (cytoplasm)
   Genes: YALI0E02090g

25. phosphoenolpyruvate carboxykinase
   ATP + oxaloacetate → CO2 + phosphoenolpyruvate + ADP  (cytoplasm)
   Genes: YALI0C16995g

Genes: YALI0D10131g, YALI0D06930g, YALI0F05962g, YALI0A15147g, YALI0A16379g, YALI0D25630g, YALI0E07766g, YALI0E17787g, YALI0D01738g, YALI0C06171g, YALI0E12463g, YALI0F25003g, YALI0F08129g, YALI0B08404g, YALI0E19921g, YALI0F29623g, YALI0C03025g, YALI0D07942g, YALI0E00264g, YALI0F04444g, YALI0B02728g, YALI0F16819g, YALI0A15972g, YALI0E26004g, YALI0F07711g, YALI0C06369g, YALI0B22308g, YALI0E15488g, YALI0C16995g, YALI0D16357g, YALI0E02090g, YALI0D12400g, YALI0F09185g, YALI0F05214g